Tryptophan metabolism in Homo sapiens
Subsystem of FastCoreTest (opencobra/cobratoolbox), a genome-scale metabolic model of Homo sapiens. It holds 30 reactions and 33 genes.

- Water + O2 + (5-hydroxyindol-3-yl)acetaldehyde => Hydrogen peroxide + proton + 5-Hydroxyindoleacetate in the cytosol. 5-Hydroxyindoleacetaldehyde:oxygen oxidoreductase (EC 1.2.3.1), encoded by AOX1. PMID 11306106. SAB questionable--balanced, but h2o2 production is based on an obscure comment in entrez
- Water + Nicotinamide adenine dinucleotide + (5-hydroxyindol-3-yl)acetaldehyde <=> 2 proton + Nicotinamide adenine dinucleotide - reduced + 5-Hydroxyindoleacetate in the cytosol. 5-Hydroxyindoleacetaldehyde:NAD+ oxidoreductase Tryptophan metabolism EC:1.2.1.3, encoded by ALDH3A2 or ALDH2 or ALDH1B1 or ALDH9A1 or ALDH7A1. PMID 8155713, 8605195.
- 2 Acetyl-CoA <=> Coenzyme A + Acetoacetyl-CoA in the cytosol. acetyl-CoA C-acetyltransferase (EC 2.3.1.9), encoded by KRT17. JLR- reversible form of ACACT1
- 2 Acetyl-CoA => Coenzyme A + Acetoacetyl-CoA in the mitochondrion. acetyl-CoA C-acetyltransferase, mitochondrial (EC 2.3.1.9), encoded by (HADHA) and (HADHB) or (ACAT1).
- proton + Nicotinamide adenine dinucleotide - reduced + Acetoacetyl-CoA <=> Nicotinamide adenine dinucleotide + (S)-3-hydroxybutanoyl-CoA(4-) in the mitochondrion. 3-hydroxyacyl-CoA dehydrogenase (acetoacetyl-CoA) (mitochondria) (EC 1.1.1.35), encoded by (HSD17B10) or (HADH) or (HADHA) and (HADHB). PMID 17143551, 17143552. Same as EC 1.1.1.157 SAB mito. some physiological
- (S)-3-hydroxybutanoyl-CoA(4-) <=> Water + crotonoyl-CoA(4-) in the mitochondrion. 3-hydroxyacyl-CoA dehydratase (3-hydroxybutanoyl-CoA) (mitochondria) (EC 4.2.1.17), encoded by (AUH) or (HADHA) and (HADHB) or (ECHS1). PMID 7558027.
- proton + glutaryl-CoA(5-) + ubiquinone-10 <=> carbon dioxide + crotonoyl-CoA(4-) + Ubiquinol-10 in the mitochondrion. Glutaryl-CoA:(acceptor) 2,3-oxidoreductase (decarboxylating) Fatty acid metabolism EC:1.3.99.7, encoded by GCDH. PMID 3081514.
- proton + glutaryl-CoA(5-) + Flavin adenine dinucleotide oxidized => carbon dioxide + crotonoyl-CoA(4-) + Flavin adenine dinucleotide reduced in the mitochondrion. glutaryl-CoA dehydrogenase (mitochondria) (EC 1.3.99.7), encoded by (GCDH) or (GCDH). SAB use of FAD is not certain
- O2 + proton + Nicotinamide adenine dinucleotide phosphate - reduced + melatonin => Water + Nicotinamide adenine dinucleotide phosphate + 6-Hydroxymelatonin in the cytosol. Melatonin:NADP oxidoreductase (EC 1.14.14.1), encoded by (CYP2C19) or (CYP1A1) or (CYP1B1) or (CYP1A2). PMID 15616152. SAB made up name
- Water + melatonin <=> 2 proton + 6-Hydroxymelatonin in the cytosol. RE2426, no gene assigned. PMID 12044950.
- O2 + 5,6,7,8-tetrahydrobiopterin + L-tryptophan => 5-hydroxy-L-tryptophan + 4a-hydroxytetrahydrobiopterin in the cytosol. L-Tryptophan,tetrahydrobiopterin:oxygen oxidoreductase (5-hydroxylating) (EC 1.14.16.4), encoded by (TPH1) or (TPH2). PMID 10727395, 12379098. SAB unlumped version of TRPHYDRO1
- proton + 5-hydroxy-L-tryptophan => carbon dioxide + serotonin(1+) in the cytosol. 5-Hydroxy-L-tryptophan decarboxy-lyase (EC 4.1.1.28), encoded by DDC. PMID 1540578.
- O2 + L-tryptophan => N-formyl-L-kynurenine in the cytosol. L-Tryptophan:oxygen 2,3-oxidoreductase (decyclizing) (EC 1.13.11.11), encoded by (TDO2) or (IDO2) or (IDO1). PMID 8666386.
- Water + N-formyl-L-kynurenine => proton + Formate + L-kynurenine in the cytosol. N-Formyl-L-kynurenine amidohydrolase (EC 3.5.1.9), encoded by AFMID.
- Water + L-kynurenine => proton + L-alanine + anthranilate in the cytosol. kynureninase (EC 3.7.1.3), encoded by KYNU. PMID 9180257.
- Water + N-formylanthranilate <=> proton + Formate + anthranilate in the cytosol. N-Formylanthranilate amidohydrolase Tryptophan metabolism EC:3.5.1.9, encoded by AFMID. PMID 4140137, 4190298.
- O2 + proton + Nicotinamide adenine dinucleotide phosphate - reduced + L-kynurenine => Water + Nicotinamide adenine dinucleotide phosphate + 3-hydroxy-L-kynurenine in the cytosol. kynurenine 3-monooxygenase (EC 1.14.13.9), encoded by KMO. PMID 9237672.
- 2-Oxoglutarate + 3-hydroxy-L-kynurenine => 4-(2-Amino-3-hydroxyphenyl)-2,4-dioxobutanoate + L-glutamate(1-) in the cytosol. 3-Hydroxy-L-kynurenine:2-oxoglutarate aminotransferase (EC 2.6.1.7), encoded by (AADAT) or (KYAT1) or (AADAT). PMID 13357462.
- Water + Xanthurenic acid <=> 4-(2-Amino-3-hydroxyphenyl)-2,4-dioxobutanoate in the cytosol. Spontaneous reaction, no gene assigned. PMID 18124509, 6027578.
- 2-Oxoglutarate + L-kynurenine <=> Water + L-glutamate(1-) + kynurenate in the cytosol. RE1233 (EC 2.6.1.7), encoded by KYAT1. PMID 10756023. IT - removed H[c] on right hand side
- 2-Oxoglutarate + 3-hydroxy-L-kynurenine <=> Water + L-glutamate(1-) + Xanthurenic acid in the cytosol. RE2349 (EC 2.6.1.7), encoded by KYAT1. PMID 10559215, 8908429. IT - removed H[c] on right hand side even though no charged formula for Kegg compound but same as reaction RE1233C
- Water + 3-hydroxy-L-kynurenine => 3-hydroxyanthranilate + L-alanine in the cytosol. 3-Hydroxy-L-kynurenine hydrolase (EC 3.7.1.3), encoded by KYNU. PMID 9180257.
- O2 + 3-hydroxyanthranilate => proton + cis,cis-2-amino-3-(3-oxoprop-1-enyl)but-2-enedioate in the cytosol. 3-hydroxyanthranilate 3,4-dioxygenase (EC 1.13.11.6), encoded by HAAO. PMID 7514594.
- proton + cis,cis-2-amino-3-(3-oxoprop-1-enyl)but-2-enedioate => carbon dioxide + 2-aminomuconate 6-semialdehyde(1-) in the cytosol. picolinic acid decarboxylase (EC 4.1.1.45), encoded by ACMSD. PMID 12140278.
- Water + Nicotinamide adenine dinucleotide + 2-aminomuconate 6-semialdehyde(1-) <=> 2 proton + Nicotinamide adenine dinucleotide - reduced + 2-aminomuconate(2-) in the cytosol. 2-Aminomuconate semialdehyde:NAD+ 6-oxidoreductase Tryptophan metabolism EC:1.2.1.32, no gene assigned.
- Water + proton + Nicotinamide adenine dinucleotide phosphate - reduced + 2-aminomuconate(2-) => Ammonium + Nicotinamide adenine dinucleotide phosphate + 2-oxoadipate(2-) in the cytosol. 2-aminomuconate reductase (EC 1.5.1.-), no gene assigned. not sure about name NCD
- 2-Oxoglutarate [mitochondrion] + 2-oxoadipate(2-) [cytosol] <=> 2-Oxoglutarate [cytosol] + 2-oxoadipate(2-) [mitochondrion]. 2-oxoadipate shuttle (cytosol/mitochondria), encoded by SLC25A21. PMID 11083877. SAB PMID 11083877
- 2-Oxoglutarate + L-kynurenine => L-glutamate(1-) + 4-(2-aminophenyl)-2,4-dioxobutanoate in the cytosol. L-Kynurenine:2-oxoglutarate aminotransferase (EC 2.6.1.7), encoded by (AADAT) or (KYAT1) or (AADAT). PMID 15016471.
- 4-(2-aminophenyl)-2,4-dioxobutanoate => Water + kynurenate in the cytosol. 4-(2-Aminophenyl)-2,4-dioxobutanoate dehydratase, no gene assigned. PMID 15016471, 16008534. SAB  name is a guess
- Water + N-formyl-L-kynurenine => proton + L-alanine + N-formylanthranilate in the cytosol. L-Formylkynurenine hydrolase (EC 3.7.1.3), encoded by KYNU. SAB changed to L form

Genes: SLC25A21, HAAO, AADAT, KYAT1, DDC, AOX1, KRT17, HADHA, HADHB, ACAT1, AUH, ECHS1, AFMID, GCDH, HSD17B10, HADH, KYNU, KMO, CYP2C19, CYP1A1, CYP1B1, CYP1A2, ACMSD, TPH1, TPH2, TDO2, IDO2, IDO1, ALDH3A2, ALDH2, ALDH1B1, ALDH9A1, ALDH7A1